One subsystem of AGORA2 Escherichia coli KTE34, a genome-scale metabolic model of Escherichia coli KTE34, version 2.01: 1152 reactions (part 6 of 6).

- SCH 57871 [cytosol] => SCH 57871 [periplasm]. beta-glucuronidase reaction product export SCH 57871, periplasmatic, no gene assigned.
- SCH 57871 [extracellular space] <=> SCH 57871 [periplasm]. SCH 57871 diffusion extracellular to periplasm, no gene assigned.
- selenite [extracellular space] <=> selenite [periplasm]. selenite diffusion extracellular to periplasm, no gene assigned.
- selenate [extracellular space] <=> selenate [periplasm]. selenate diffusion extracellular to periplasm, no gene assigned.
- D-serine [extracellular space] <=> D-serine [periplasm]. D-serine diffusion extracellular to periplasm, no gene assigned.
- H+ [periplasm] + D-serine [periplasm] <=> H+ [cytosol] + D-serine [cytosol]. d_Serine transport via proton symport, periplasmatic, no gene assigned.
- L-serine [extracellular space] <=> L-serine [periplasm]. L-serine diffusion extracellular to periplasm, no gene assigned.
- H+ [periplasm] + L-serine [periplasm] => H+ [cytosol] + L-serine [cytosol]. Major Facilitator (Mfs) Tcdb:2.A.18.8.1, periplasmatic, no gene assigned.
- L-serine [periplasm] <=> L-serine [cytosol]. Major Facilitator (Mfs) Tcdb:2.A.1.44.1, periplasmatic, no gene assigned.
- Nw 1689 Acyl Glucuronide [extracellular space] <=> Nw 1689 Acyl Glucuronide [periplasm]. Nw 1689 Acyl Glucuronide diffusion extracellular to periplasm, no gene assigned.
- H+ [periplasm] + Nw 1689 Acyl Glucuronide [periplasm] => H+ [cytosol] + Nw 1689 Acyl Glucuronide [cytosol]. Glucuronate transport in via proton symport Nw 1689 Acyl Glucuronide, periplasmatic, no gene assigned.
- Nw 1689 (N-Dealkylated Safinamide) [cytosol] => Nw 1689 (N-Dealkylated Safinamide) [periplasm]. beta-glucuronidase reaction product export Nw 1689 (N-Dealkylated Safinamide), periplasmatic, no gene assigned.
- Nw 1689 (N-Dealkylated Safinamide) [extracellular space] <=> Nw 1689 (N-Dealkylated Safinamide) [periplasm]. Nw 1689 (N-Dealkylated Safinamide) diffusion extracellular to periplasm, no gene assigned.
- Sulfathiazole Glucuronide [extracellular space] <=> Sulfathiazole Glucuronide [periplasm]. Sulfathiazole Glucuronide diffusion extracellular to periplasm, no gene assigned.
- H+ [periplasm] + Sulfathiazole Glucuronide [periplasm] => H+ [cytosol] + Sulfathiazole Glucuronide [cytosol]. Glucuronate transport in via proton symport Sulfathiazole Glucuronide, periplasmatic, no gene assigned.
- Sulfathiazole [cytosol] => Sulfathiazole [periplasm]. beta-glucuronidase reaction product export Sulfathiazole, periplasmatic, no gene assigned.
- Sulfathiazole [extracellular space] <=> Sulfathiazole [periplasm]. Sulfathiazole diffusion extracellular to periplasm, no gene assigned.
- Siroheme [extracellular space] <=> Siroheme [periplasm]. Siroheme diffusion extracellular to periplasm, no gene assigned.
- ATP [cytosol] + H2O [cytosol] + Siroheme [periplasm] => ADP [cytosol] + H+ [cytosol] + phosphate [cytosol] + Siroheme [cytosol]. Siroheme transport via ABC system, periplasmatic, no gene assigned.
- simvastatin-acyl-glucuronide [extracellular space] <=> simvastatin-acyl-glucuronide [periplasm]. simvastatin-acyl-glucuronide diffusion extracellular to periplasm, no gene assigned.
- H+ [periplasm] + simvastatin-acyl-glucuronide [periplasm] => H+ [cytosol] + simvastatin-acyl-glucuronide [cytosol]. Glucuronate transport in via proton symport simvastatin-acyl-glucuronide, periplasmatic, no gene assigned.
- 2-Sulfamoylacetylphenol Glucuronide [extracellular space] <=> 2-Sulfamoylacetylphenol Glucuronide [periplasm]. 2-Sulfamoylacetylphenol Glucuronide diffusion extracellular to periplasm, no gene assigned.
- H+ [periplasm] + 2-Sulfamoylacetylphenol Glucuronide [periplasm] => H+ [cytosol] + 2-Sulfamoylacetylphenol Glucuronide [cytosol]. Glucuronate transport in via proton symport 2-Sulfamoylacetylphenol Glucuronide, periplasmatic, no gene assigned.
- 2-Sulfamoylacetylphenol [cytosol] => 2-Sulfamoylacetylphenol [periplasm]. beta-glucuronidase reaction product export 2-Sulfamoylacetylphenol, periplasmatic, no gene assigned.
- 2-Sulfamoylacetylphenol [extracellular space] <=> 2-Sulfamoylacetylphenol [periplasm]. 2-Sulfamoylacetylphenol diffusion extracellular to periplasm, no gene assigned.
- simvastatin dihydroxy acid form [cytosol] => simvastatin dihydroxy acid form [periplasm]. beta-glucuronidase reaction product export simvastatin dihydroxy acid form, periplasmatic, no gene assigned.
- simvastatin dihydroxy acid form [extracellular space] <=> simvastatin dihydroxy acid form [periplasm]. simvastatin dihydroxy acid form diffusion extracellular to periplasm, no gene assigned.
- SN38 glucuronide [extracellular space] <=> SN38 glucuronide [periplasm]. SN38 glucuronide diffusion extracellular to periplasm, no gene assigned.
- H+ [periplasm] + SN38 glucuronide [periplasm] => H+ [cytosol] + SN38 glucuronide [cytosol]. Glucuronate transport in via proton symport SN38 glucuronide, periplasmatic, no gene assigned.
- SN-38 [cytosol] => SN-38 [periplasm]. beta-glucuronidase reaction product export SN-38 (active metabolite of irinotecan), periplasmatic, no gene assigned.
- SN-38 [extracellular space] <=> SN-38 [periplasm]. SN-38 diffusion extracellular to periplasm, no gene assigned.
- sulfate [extracellular space] <=> sulfate [periplasm]. sulfate diffusion extracellular to periplasm, no gene assigned.
- H+ [periplasm] + sulfate [periplasm] <=> H+ [cytosol] + sulfate [cytosol]. sulfate transport in via proton symport, periplasmatic, no gene assigned.
- ATP [cytosol] + H2O [cytosol] + sulfate [periplasm] => ADP [cytosol] + H+ [cytosol] + phosphate [cytosol] + sulfate [cytosol]. sulfate transport via ABC system, periplasmatic (EC 3.6.3.25), no gene assigned.
- Spermidine [extracellular space] <=> Spermidine [periplasm]. Spermidine diffusion extracellular to periplasm, no gene assigned.
- ATP [cytosol] + H2O [cytosol] + Spermidine [periplasm] => ADP [cytosol] + H+ [cytosol] + phosphate [cytosol] + Spermidine [cytosol]. spermidine transport via ABC system, periplasmatic (EC 3.6.3.31), no gene assigned.
- Sulfinpyrazone Glucuronide [extracellular space] <=> Sulfinpyrazone Glucuronide [periplasm]. Sulfinpyrazone Glucuronide diffusion extracellular to periplasm, no gene assigned.
- H+ [periplasm] + Sulfinpyrazone Glucuronide [periplasm] => H+ [cytosol] + Sulfinpyrazone Glucuronide [cytosol]. Glucuronate transport in via proton symport Sulfinpyrazone Glucuronide, periplasmatic, no gene assigned.
- Sulfinpyrazone Sulfone Glucuronide [extracellular space] <=> Sulfinpyrazone Sulfone Glucuronide [periplasm]. Sulfinpyrazone Sulfone Glucuronide diffusion extracellular to periplasm, no gene assigned.
- H+ [periplasm] + Sulfinpyrazone Sulfone Glucuronide [periplasm] => H+ [cytosol] + Sulfinpyrazone Sulfone Glucuronide [cytosol]. Glucuronate transport in via proton symport Sulfinpyrazone Sulfone Glucuronide, periplasmatic, no gene assigned.
- Sulfinpyrazone Sulfone [cytosol] => Sulfinpyrazone Sulfone [periplasm]. beta-glucuronidase reaction product export Sulfinpyrazone Sulfone, periplasmatic, no gene assigned.
- Sulfinpyrazone Sulfone [extracellular space] <=> Sulfinpyrazone Sulfone [periplasm]. Sulfinpyrazone Sulfone diffusion extracellular to periplasm, no gene assigned.
- Sulfinpyrazone [cytosol] => Sulfinpyrazone [periplasm]. beta-glucuronidase reaction product export Sulfinpyrazone, periplasmatic, no gene assigned.
- Sulfinpyrazone [extracellular space] <=> Sulfinpyrazone [periplasm]. Sulfinpyrazone diffusion extracellular to periplasm, no gene assigned.
- Sitagliptin M3 (Ether Glucuronide Conjugate Of A Hydroxylated Derivative) [extracellular space] <=> Sitagliptin M3 (Ether Glucuronide Conjugate Of A Hydroxylated Derivative) [periplasm]. Sitagliptin M3 (Ether Glucuronide Conjugate Of A Hydroxylated Derivative) diffusion extracellular to periplasm, no gene assigned.
- H+ [periplasm] + Sitagliptin M3 (Ether Glucuronide Conjugate Of A Hydroxylated Derivative) [periplasm] => H+ [cytosol] + Sitagliptin M3 (Ether Glucuronide Conjugate Of A Hydroxylated Derivative) [cytosol]. Glucuronate transport in via proton symport Sitagliptin M3 (Ether Glucuronide Conjugate Of A Hydroxylated Derivative), periplasm... <Preview truncated at 128 characters>, no gene assigned.
- Sitagliptin M4 (N-Carbomyl Glucuronide Conjugate) [extracellular space] <=> Sitagliptin M4 (N-Carbomyl Glucuronide Conjugate) [periplasm]. Sitagliptin M4 (N-Carbomyl Glucuronide Conjugate) diffusion extracellular to periplasm, no gene assigned.
- H+ [periplasm] + Sitagliptin M4 (N-Carbomyl Glucuronide Conjugate) [periplasm] => H+ [cytosol] + Sitagliptin M4 (N-Carbomyl Glucuronide Conjugate) [cytosol]. Glucuronate transport in via proton symport Sitagliptin M4 (N-Carbomyl Glucuronide Conjugate), periplasmatic, no gene assigned.
- Sitagliptin [cytosol] => Sitagliptin [periplasm]. beta-glucuronidase reaction product export Sitagliptin, periplasmatic, no gene assigned.
- Sitagliptin [extracellular space] <=> Sitagliptin [periplasm]. Sitagliptin diffusion extracellular to periplasm, no gene assigned.
- Stachyose [extracellular space] <=> Stachyose [periplasm]. Stachyose diffusion extracellular to periplasm, no gene assigned.
- ATP [cytosol] + H2O [cytosol] + Stachyose [periplasm] => ADP [cytosol] + H+ [cytosol] + phosphate [cytosol] + Stachyose [cytosol]. stachyose transport via ABC system (import), periplasmatic, no gene assigned.
- Sucrose [extracellular space] <=> Sucrose [periplasm]. Sucrose diffusion extracellular to periplasm, no gene assigned.
- Phosphoenolpyruvate [cytosol] + Sucrose [periplasm] => Pyruvate [cytosol] + Sucrose 6-phosphate [cytosol]. sucrose transport via PEP:Pyr PTS, periplasmatic, no gene assigned.
- sulfoacetate [extracellular space] <=> sulfoacetate [periplasm]. sulfoacetate diffusion extracellular to periplasm, no gene assigned.
- ATP [cytosol] + H2O [cytosol] + sulfoacetate [periplasm] => ADP [cytosol] + H+ [cytosol] + phosphate [cytosol] + sulfoacetate [cytosol]. sulfoacetate transport via ABC system, periplasmatic, no gene assigned.
- S-4-Hydroxywarfarin Glucuronate [extracellular space] <=> S-4-Hydroxywarfarin Glucuronate [periplasm]. S-4-Hydroxywarfarin Glucuronate diffusion extracellular to periplasm, no gene assigned.
- S-4-Hydroxywarfarin Glucuronate [periplasm] + H+ [periplasm] => S-4-Hydroxywarfarin Glucuronate [cytosol] + H+ [cytosol]. Glucuronate transport in via proton symport S-4-Hydroxywarfarin Glucuronate, periplasmatic, no gene assigned.
- S-4-Hydroxywarfarin [cytosol] => S-4-Hydroxywarfarin [periplasm]. beta-glucuronidase reaction product export S-4-Hydroxywarfarin, periplasmatic, no gene assigned.
- S-4-Hydroxywarfarin [extracellular space] <=> S-4-Hydroxywarfarin [periplasm]. S-4-Hydroxywarfarin diffusion extracellular to periplasm, no gene assigned.
- S-6-Hydroxywarfarin Glucuronate [extracellular space] <=> S-6-Hydroxywarfarin Glucuronate [periplasm]. S-6-Hydroxywarfarin Glucuronate diffusion extracellular to periplasm, no gene assigned.
- S-6-Hydroxywarfarin Glucuronate [periplasm] + H+ [periplasm] => S-6-Hydroxywarfarin Glucuronate [cytosol] + H+ [cytosol]. Glucuronate transport in via proton symport S-6-Hydroxywarfarin Glucuronate, periplasmatic, no gene assigned.
- S-6-Hydroxywarfarin [cytosol] => S-6-Hydroxywarfarin [periplasm]. beta-glucuronidase reaction product export S-6-Hydroxywarfarin, periplasmatic, no gene assigned.
- S-6-Hydroxywarfarin [extracellular space] <=> S-6-Hydroxywarfarin [periplasm]. S-6-Hydroxywarfarin diffusion extracellular to periplasm, no gene assigned.
- D-Tagaturonate [extracellular space] <=> D-Tagaturonate [periplasm]. D-Tagaturonate diffusion extracellular to periplasm, no gene assigned.
- ATP [cytosol] + H2O [cytosol] + D-Tagaturonate [periplasm] => ADP [cytosol] + H+ [cytosol] + phosphate [cytosol] + D-Tagaturonate [cytosol]. D-Tagaturonate transport via ABC system, periplasmatic, no gene assigned.
- N-(2-Methyl-3-Chlorophenyl)-Anthranilic Acid [extracellular space] <=> N-(2-Methyl-3-Chlorophenyl)-Anthranilic Acid [periplasm]. N-(2-Methyl-3-Chlorophenyl)-Anthranilic Acid diffusion extracellular to periplasm, no gene assigned.
- H+ [periplasm] + N-(2-Methyl-3-Chlorophenyl)-Anthranilic Acid [periplasm] => H+ [cytosol] + N-(2-Methyl-3-Chlorophenyl)-Anthranilic Acid [cytosol]. Glucuronate transport in via proton symport N-(2-Methyl-3-Chlorophenyl)-Anthranilic Acid, periplasmatic, no gene assigned.
- Taurine [extracellular space] <=> Taurine [periplasm]. Taurine diffusion extracellular to periplasm, no gene assigned.
- ATP [cytosol] + H2O [cytosol] + Taurine [periplasm] => ADP [cytosol] + H+ [cytosol] + phosphate [cytosol] + Taurine [cytosol]. taurine transport via ABC system, periplasmatic (EC 3.6.3.36), no gene assigned.
- taurocholate [extracellular space] <=> taurocholate [periplasm]. Taurocholate diffusion extracellular to periplasm, no gene assigned.
- taurochenodeoxycholate [extracellular space] <=> taurochenodeoxycholate [periplasm]. taurochenodeoxycholate diffusion extracellular to periplasm, no gene assigned.
- Taurodeoxycholic acid [extracellular space] <=> Taurodeoxycholic acid [periplasm]. Taurodeoxycholic acid diffusion extracellular to periplasm, no gene assigned.
- Troglitazone Glucuronide [extracellular space] <=> Troglitazone Glucuronide [periplasm]. Troglitazone Glucuronide diffusion extracellular to periplasm, no gene assigned.
- H+ [periplasm] + Troglitazone Glucuronide [periplasm] => H+ [cytosol] + Troglitazone Glucuronide [cytosol]. Glucuronate transport in via proton symport Troglitazone Glucuronide, periplasmatic, no gene assigned.
- Troglitazone [cytosol] => Troglitazone [periplasm]. beta-glucuronidase reaction product export Troglitazone, periplasmatic, no gene assigned.
- Troglitazone [extracellular space] <=> Troglitazone [periplasm]. Troglitazone diffusion extracellular to periplasm, no gene assigned.
- 5,6,7,8-Tetrahydrofolate [cytosol] => 5,6,7,8-Tetrahydrofolate [periplasm]. Tetrahydrofolate secretion, periplasmatic, no gene assigned.
- 5,6,7,8-Tetrahydrofolate [extracellular space] <=> 5,6,7,8-Tetrahydrofolate [periplasm]. 5,6,7,8-Tetrahydrofolate diffusion extracellular to periplasm, no gene assigned.
- Thiamin [extracellular space] <=> Thiamin [periplasm]. Thiamin diffusion extracellular to periplasm, no gene assigned.
- ATP [cytosol] + H2O [cytosol] + Thiamin [periplasm] => ADP [cytosol] + H+ [cytosol] + phosphate [cytosol] + Thiamin [cytosol]. thiamine transport via ABC system, periplasmatic, no gene assigned.
- Thiamin [cytosol] => Thiamin [periplasm]. Thiamine export via diffusion, periplasmatic, no gene assigned.
- L-threonine [extracellular space] <=> L-threonine [periplasm]. L-threonine diffusion extracellular to periplasm, no gene assigned.
- H+ [periplasm] + L-threonine [periplasm] <=> H+ [cytosol] + L-threonine [cytosol]. L-threonine reversible transport via proton symport, periplasmatic, no gene assigned.
- thiomethyl-sulphoxide-conjugate-acetaminophen [cytosol] => thiomethyl-sulphoxide-conjugate-acetaminophen [periplasm]. beta-glucuronidase reaction product export thiomethyl-sulphoxide-conjugate-acetaminophen, periplasmatic, no gene assigned.
- thiomethyl-sulphoxide-conjugate-acetaminophen [extracellular space] <=> thiomethyl-sulphoxide-conjugate-acetaminophen [periplasm]. thiomethyl-sulphoxide-conjugate-acetaminophen diffusion extracellular to periplasm, no gene assigned.
- Thymidine [extracellular space] <=> Thymidine [periplasm]. Thymidine diffusion extracellular to periplasm, no gene assigned.
- H+ [periplasm] + Thymidine [periplasm] <=> H+ [cytosol] + Thymidine [cytosol]. Thymidine Transport in via Proton Symport Reversible, periplasmatic, no gene assigned.
- Sodium [periplasm] + Thymidine [periplasm] => Sodium [cytosol] + Thymidine [cytosol]. Thymidine Transport in via Sodium Symport, periplasmatic, no gene assigned.
- Tolfenamic Acid 1A [cytosol] => Tolfenamic Acid 1A [periplasm]. beta-glucuronidase reaction product export Tolfenamic Acid 1A, periplasmatic, no gene assigned.
- Tolfenamic Acid 1A [extracellular space] <=> Tolfenamic Acid 1A [periplasm]. Tolfenamic Acid 1A diffusion extracellular to periplasm, no gene assigned.
- Tolfenamic Acid 1B [cytosol] => Tolfenamic Acid 1B [periplasm]. beta-glucuronidase reaction product export Tolfenamic Acid 1B, periplasmatic, no gene assigned.
- Tolfenamic Acid 1B [extracellular space] <=> Tolfenamic Acid 1B [periplasm]. Tolfenamic Acid 1B diffusion extracellular to periplasm, no gene assigned.
- Tolfenamic Acid 1X [cytosol] => Tolfenamic Acid 1X [periplasm]. beta-glucuronidase reaction product export Tolfenamic Acid 1X, periplasmatic, no gene assigned.
- Tolfenamic Acid 1X [extracellular space] <=> Tolfenamic Acid 1X [periplasm]. Tolfenamic Acid 1X diffusion extracellular to periplasm, no gene assigned.
- Tolfenamic Acid 2A [cytosol] => Tolfenamic Acid 2A [periplasm]. beta-glucuronidase reaction product export Tolfenamic Acid 2A, periplasmatic, no gene assigned.
- Tolfenamic Acid 2A [extracellular space] <=> Tolfenamic Acid 2A [periplasm]. Tolfenamic Acid 2A diffusion extracellular to periplasm, no gene assigned.
- Tolfenamic Acid 2 [cytosol] => Tolfenamic Acid 2 [periplasm]. beta-glucuronidase reaction product export Tolfenamic Acid 2, periplasmatic, no gene assigned.
- Tolfenamic Acid 2 [extracellular space] <=> Tolfenamic Acid 2 [periplasm]. Tolfenamic Acid 2 diffusion extracellular to periplasm, no gene assigned.
- Tolfenamic Acid 3 [cytosol] => Tolfenamic Acid 3 [periplasm]. beta-glucuronidase reaction product export Tolfenamic Acid 3, periplasmatic, no gene assigned.
- Tolfenamic Acid 3 [extracellular space] <=> Tolfenamic Acid 3 [periplasm]. Tolfenamic Acid 3 diffusion extracellular to periplasm, no gene assigned.
- Tolfenamic Acid 4 [cytosol] => Tolfenamic Acid 4 [periplasm]. beta-glucuronidase reaction product export Tolfenamic Acid 4, periplasmatic, no gene assigned.
- Tolfenamic Acid 4 [extracellular space] <=> Tolfenamic Acid 4 [periplasm]. Tolfenamic Acid 4 diffusion extracellular to periplasm, no gene assigned.
- N-(2-Hydroxymethyl-3-Chlorophenyl)-Anthranilic Acid [extracellular space] <=> N-(2-Hydroxymethyl-3-Chlorophenyl)-Anthranilic Acid [periplasm]. N-(2-Hydroxymethyl-3-Chlorophenyl)-Anthranilic Acid  diffusion extracellular to periplasm, no gene assigned.
- H+ [periplasm] + N-(2-Hydroxymethyl-3-Chlorophenyl)-Anthranilic Acid [periplasm] => H+ [cytosol] + N-(2-Hydroxymethyl-3-Chlorophenyl)-Anthranilic Acid [cytosol]. Glucuronate transport in via proton symport N-(2-Hydroxymethyl-3-Chlorophenyl)-Anthranilic Acid, periplasmatic, no gene assigned.
- N-(2-Hydroxymethyl-3-Chloro-4-Hydroxyphenyl)-Anthranilic Acid [extracellular space] <=> N-(2-Hydroxymethyl-3-Chloro-4-Hydroxyphenyl)-Anthranilic Acid [periplasm]. N-(2-Hydroxymethyl-3-Chloro-4-Hydroxyphenyl)-Anthranilic Acid  diffusion extracellular to periplasm, no gene assigned.
- H+ [periplasm] + N-(2-Hydroxymethyl-3-Chloro-4-Hydroxyphenyl)-Anthranilic Acid [periplasm] => H+ [cytosol] + N-(2-Hydroxymethyl-3-Chloro-4-Hydroxyphenyl)-Anthranilic Acid [cytosol]. Glucuronate transport in via proton symport N-(2-Hydroxymethyl-3-Chloro-4-Hydroxyphenyl)-Anthranilic Acid, periplasmatic, no gene assigned.
- N-(2-Formyl-3-Chlorophenyl) Anthranilic Acid [extracellular space] <=> N-(2-Formyl-3-Chlorophenyl) Anthranilic Acid [periplasm]. N-(2-Formyl-3-Chlorophenyl) Anthranilic Acid  diffusion extracellular to periplasm, no gene assigned.
- H+ [periplasm] + N-(2-Formyl-3-Chlorophenyl) Anthranilic Acid [periplasm] => H+ [cytosol] + N-(2-Formyl-3-Chlorophenyl) Anthranilic Acid [cytosol]. Glucuronate transport in via proton symport N-(2-Formyl-3-Chlorophenyl) Anthranilic Acid, periplasmatic, no gene assigned.
- Tolfenamic Acid M4A [extracellular space] <=> Tolfenamic Acid M4A [periplasm]. Tolfenamic Acid M4A diffusion extracellular to periplasm, no gene assigned.
- H+ [periplasm] + Tolfenamic Acid M4A [periplasm] => H+ [cytosol] + Tolfenamic Acid M4A [cytosol]. Glucuronate transport in via proton symport Tolfenamic Acid M4A, periplasmatic, no gene assigned.
- N-(2-Methyl-3- Chloro-4-Hydroxyphenyl)-Anthranilic Acid [extracellular space] <=> N-(2-Methyl-3- Chloro-4-Hydroxyphenyl)-Anthranilic Acid [periplasm]. N-(2-Methyl-3- Chloro-4-Hydroxyphenyl)-Anthranilic Acid  diffusion extracellular to periplasm, no gene assigned.
- H+ [periplasm] + N-(2-Methyl-3- Chloro-4-Hydroxyphenyl)-Anthranilic Acid [periplasm] => H+ [cytosol] + N-(2-Methyl-3- Chloro-4-Hydroxyphenyl)-Anthranilic Acid [cytosol]. Glucuronate transport in via proton symport N-(2-Methyl-3- Chloro-4-Hydroxyphenyl)-Anthranilic Acid, periplasmatic, no gene assigned.
- Tolfenamic Acid M5A [extracellular space] <=> Tolfenamic Acid M5A [periplasm]. Tolfenamic Acid M5A diffusion extracellular to periplasm, no gene assigned.
- H+ [periplasm] + Tolfenamic Acid M5A [periplasm] => H+ [cytosol] + Tolfenamic Acid M5A [cytosol]. Glucuronate transport in via proton symport Tolfenamic Acid M5A, periplasmatic, no gene assigned.
- Tolfenamic Acid M5B [extracellular space] <=> Tolfenamic Acid M5B [periplasm]. Tolfenamic Acid M5B diffusion extracellular to periplasm, no gene assigned.
- H+ [periplasm] + Tolfenamic Acid M5B [periplasm] => H+ [cytosol] + Tolfenamic Acid M5B [cytosol]. Glucuronate transport in via proton symport Tolfenamic Acid M5B, periplasmatic, no gene assigned.
- N-(2-Methyl-3-Chloro-5-Hydroxyphenyl)-Anthranilic Acid [extracellular space] <=> N-(2-Methyl-3-Chloro-5-Hydroxyphenyl)-Anthranilic Acid [periplasm]. N-(2-Methyl-3-Chloro-5-Hydroxyphenyl)-Anthranilic Acid  diffusion extracellular to periplasm, no gene assigned.
- H+ [periplasm] + N-(2-Methyl-3-Chloro-5-Hydroxyphenyl)-Anthranilic Acid [periplasm] => H+ [cytosol] + N-(2-Methyl-3-Chloro-5-Hydroxyphenyl)-Anthranilic Acid [cytosol]. Glucuronate transport in via proton symport N-(2-Methyl-3-Chloro-5-Hydroxyphenyl)-Anthranilic Acid, periplasmatic, no gene assigned.
- N-(2-Methyl-3-Chloro-5-Hydroxyphenyl)-Anthranilic Acid [cytosol] => N-(2-Methyl-3-Chloro-5-Hydroxyphenyl)-Anthranilic Acid [periplasm]. beta-glucuronidase reaction product export N-(2-Methyl-3-Chloro-5-Hydroxyphenyl)-Anthranilic Acid, periplasmatic, no gene assigned.
- N-(2-Carboxy-3-Chlorophenyl)-Anthranilic Acid [extracellular space] <=> N-(2-Carboxy-3-Chlorophenyl)-Anthranilic Acid [periplasm]. N-(2-Carboxy-3-Chlorophenyl)-Anthranilic Acid  diffusion extracellular to periplasm, no gene assigned.
- H+ [periplasm] + N-(2-Carboxy-3-Chlorophenyl)-Anthranilic Acid [periplasm] => H+ [cytosol] + N-(2-Carboxy-3-Chlorophenyl)-Anthranilic Acid [cytosol]. Glucuronate transport in via proton symport N-(2-Carboxy-3-Chlorophenyl)-Anthranilic Acid, periplasmatic, no gene assigned.
- N-(2-Methyl-3-Chloro-4-Metoxyphenyl)-Anthranilic Acid [extracellular space] <=> N-(2-Methyl-3-Chloro-4-Metoxyphenyl)-Anthranilic Acid [periplasm]. N-(2-Methyl-3-Chloro-4-Metoxyphenyl)-Anthranilic Acid  diffusion extracellular to periplasm, no gene assigned.
- H+ [periplasm] + N-(2-Methyl-3-Chloro-4-Metoxyphenyl)-Anthranilic Acid [periplasm] => H+ [cytosol] + N-(2-Methyl-3-Chloro-4-Metoxyphenyl)-Anthranilic Acid [cytosol]. Glucuronate transport in via proton symport N-(2-Methyl-3-Chloro-4-Metoxyphenyl)-Anthranilic Acid, periplasmatic, no gene assigned.
- Tolfenamic Acid [cytosol] => Tolfenamic Acid [periplasm]. beta-glucuronidase reaction product export Tolfenamic Acid, periplasmatic, no gene assigned.
- Tolfenamic Acid [extracellular space] <=> Tolfenamic Acid [periplasm]. Tolfenamic Acid diffusion extracellular to periplasm, no gene assigned.
- Telmisartan Glucuronide [extracellular space] <=> Telmisartan Glucuronide [periplasm]. Telmisartan Glucuronide diffusion extracellular to periplasm, no gene assigned.
- H+ [periplasm] + Telmisartan Glucuronide [periplasm] => H+ [cytosol] + Telmisartan Glucuronide [cytosol]. Glucuronate transport in via proton symport Telmisartan Glucuronide, periplasmatic, no gene assigned.
- Telmisartan [cytosol] => Telmisartan [periplasm]. beta-glucuronidase reaction product export Telmisartan, periplasmatic, no gene assigned.
- Telmisartan [extracellular space] <=> Telmisartan [periplasm]. Telmisartan diffusion extracellular to periplasm, no gene assigned.
- thiomethyl-conjugate-acetaminophen [cytosol] => thiomethyl-conjugate-acetaminophen [periplasm]. beta-glucuronidase reaction product export thiomethyl-conjugate-acetaminophen, periplasmatic, no gene assigned.
- thiomethyl-conjugate-acetaminophen [extracellular space] <=> thiomethyl-conjugate-acetaminophen [periplasm]. thiomethyl-conjugate-acetaminophen diffusion extracellular to periplasm, no gene assigned.
- Trimethylamine N-oxide [extracellular space] <=> Trimethylamine N-oxide [periplasm]. Trimethylamine N-oxide diffusion extracellular to periplasm, no gene assigned.
- trimethylamine [extracellular space] <=> trimethylamine [periplasm]. trimethylamine diffusion extracellular to periplasm, no gene assigned.
- Tolcapone N-Acetyl Amino Glucuronide [extracellular space] <=> Tolcapone N-Acetyl Amino Glucuronide [periplasm]. Tolcapone N-Acetyl Amino Glucuronide diffusion extracellular to periplasm, no gene assigned.
- H+ [periplasm] + Tolcapone N-Acetyl Amino Glucuronide [periplasm] => H+ [cytosol] + Tolcapone N-Acetyl Amino Glucuronide [cytosol]. Glucuronate transport in via proton symport Tolcapone N-Acetyl Amino Glucuronide, periplasmatic, no gene assigned.
- Tolcapone N-Acetyl Amino Metabolite [cytosol] => Tolcapone N-Acetyl Amino Metabolite [periplasm]. beta-glucuronidase reaction product export Tolcapone N-Acetyl Amino Metabolite, periplasmatic, no gene assigned.
- Tolcapone N-Acetyl Amino Metabolite [extracellular space] <=> Tolcapone N-Acetyl Amino Metabolite [periplasm]. Tolcapone N-Acetyl Amino Metabolite diffusion extracellular to periplasm, no gene assigned.
- Tolcapone Amine Glucuronide [extracellular space] <=> Tolcapone Amine Glucuronide [periplasm]. Tolcapone Amine Glucuronide diffusion extracellular to periplasm, no gene assigned.
- H+ [periplasm] + Tolcapone Amine Glucuronide [periplasm] => H+ [cytosol] + Tolcapone Amine Glucuronide [cytosol]. Glucuronate transport in via proton symport Tolcapone Amine Glucuronide, periplasmatic, no gene assigned.
- Tolcapone Amine Derivative [cytosol] => Tolcapone Amine Derivative [periplasm]. beta-glucuronidase reaction product export Tolcapone Amine Derivative, periplasmatic, no gene assigned.
- Tolcapone Amine Derivative [extracellular space] <=> Tolcapone Amine Derivative [periplasm]. Tolcapone Amine Derivative diffusion extracellular to periplasm, no gene assigned.
- Tolcapone 3-Beta-D-Glucuronide [extracellular space] <=> Tolcapone 3-Beta-D-Glucuronide [periplasm]. Tolcapone 3-Beta-D-Glucuronide diffusion extracellular to periplasm, no gene assigned.
- H+ [periplasm] + Tolcapone 3-Beta-D-Glucuronide [periplasm] => H+ [cytosol] + Tolcapone 3-Beta-D-Glucuronide [cytosol]. Glucuronate transport in via proton symport Tolcapone 3-Beta-D-Glucuronide, periplasmatic, no gene assigned.
- Tolcapone [cytosol] => Tolcapone [periplasm]. beta-glucuronidase reaction product export Tolcapone?Ñ?è, periplasmatic, no gene assigned.
- Tolcapone [extracellular space] <=> Tolcapone [periplasm]. Tolcapone?Ñ?è diffusion extracellular to periplasm, no gene assigned.
- Tempol Hydroxylamine [cytosol] => Tempol Hydroxylamine [periplasm]. beta-glucuronidase reaction product export Tempol Hydroxylamine, periplasmatic, no gene assigned.
- Tempol Hydroxylamine [extracellular space] <=> Tempol Hydroxylamine [periplasm]. Tempol Hydroxylamine diffusion extracellular to periplasm, no gene assigned.
- Tempol 1-O-Glucuronide And 4-O-Glucoside [extracellular space] <=> Tempol 1-O-Glucuronide And 4-O-Glucoside [periplasm]. Tempol 1-O-Glucuronide And 4-O-Glucoside diffusion extracellular to periplasm, no gene assigned.
- H+ [periplasm] + Tempol 1-O-Glucuronide And 4-O-Glucoside [periplasm] => H+ [cytosol] + Tempol 1-O-Glucuronide And 4-O-Glucoside [cytosol]. Glucuronate transport in via proton symport Tempol 1-O-Glucuronide And 4-O-Glucoside, periplasmatic, no gene assigned.
- Tempol 4-O-Glucuronide [extracellular space] <=> Tempol 4-O-Glucuronide [periplasm]. Tempol 4-O-Glucuronide diffusion extracellular to periplasm, no gene assigned.
- H+ [periplasm] + Tempol 4-O-Glucuronide [periplasm] => H+ [cytosol] + Tempol 4-O-Glucuronide [cytosol]. Glucuronate transport in via proton symport Tempol 4-O-Glucuronide, periplasmatic, no gene assigned.
- Tempol 4-O-Glucoside [cytosol] => Tempol 4-O-Glucoside [periplasm]. beta-glucuronidase reaction product export Tempol 4-O-Glucoside, periplasmatic, no gene assigned.
- Tempol 4-O-Glucoside [extracellular space] <=> Tempol 4-O-Glucoside [periplasm]. Tempol 4-O-Glucoside diffusion extracellular to periplasm, no gene assigned.
- Trehalose [extracellular space] <=> Trehalose [periplasm]. Trehalose diffusion extracellular to periplasm, no gene assigned.
- Phosphoenolpyruvate [cytosol] + Trehalose [periplasm] => Pyruvate [cytosol] + alpha,alpha-Trehalose 6-phosphate [cytosol]. trehalose transport via PEP:Pyr PTS, periplasmatic (EC 2.7.1.69), no gene assigned.
- L-tryptophan [extracellular space] <=> L-tryptophan [periplasm]. L-tryptophan diffusion extracellular to periplasm, no gene assigned.
- H+ [periplasm] + L-tryptophan [periplasm] <=> H+ [cytosol] + L-tryptophan [cytosol]. L-tryptophan reversible transport via proton symport, periplasmatic, no gene assigned.
- thiomethyl-sulphoxide-acetaminophen-glucuronide [extracellular space] <=> thiomethyl-sulphoxide-acetaminophen-glucuronide [periplasm]. thiomethyl-sulphoxide-acetaminophen-glucuronide diffusion extracellular to periplasm, no gene assigned.
- H+ [periplasm] + thiomethyl-sulphoxide-acetaminophen-glucuronide [periplasm] => H+ [cytosol] + thiomethyl-sulphoxide-acetaminophen-glucuronide [cytosol]. Glucuronate transport in via proton symport thiomethyl-sulphoxide-acetaminophen-glucuronide, periplasmatic, no gene assigned.
- thiosulfate(2-) [extracellular space] <=> thiosulfate(2-) [periplasm]. thiosulfate(2-) diffusion extracellular to periplasm, no gene assigned.
- ATP [cytosol] + H2O [cytosol] + thiosulfate(2-) [periplasm] => ADP [cytosol] + H+ [cytosol] + phosphate [cytosol] + thiosulfate(2-) [cytosol]. thiosulfate transport via ABC system, periplasmatic (EC 3.6.3.25), no gene assigned.
- tetradecanoate (n-C14:0) [extracellular space] <=> tetradecanoate (n-C14:0) [periplasm]. tetradecanoate (n-C14:0) diffusion extracellular to periplasm, no gene assigned.
- H+ [periplasm] + tetradecanoate (n-C14:0) [periplasm] => H+ [cytosol] + tetradecanoate (n-C14:0) [cytosol]. Tetradecanoate transport via proton symport, periplasmatic, no gene assigned.
- L-tyrosine [extracellular space] <=> L-tyrosine [periplasm]. L-tyrosine diffusion extracellular to periplasm, no gene assigned.
- H+ [periplasm] + L-tyrosine [periplasm] <=> H+ [cytosol] + L-tyrosine [cytosol]. L-tyrosine reversible transport via proton symport, periplasmatic, no gene assigned.
- uracil [extracellular space] <=> uracil [periplasm]. uracil diffusion extracellular to periplasm, no gene assigned.
- H+ [periplasm] + uracil [periplasm] => H+ [cytosol] + uracil [cytosol]. uracil transport in via proton symport, periplasmatic, no gene assigned.
- Uridine [extracellular space] <=> Uridine [periplasm]. Uridine diffusion extracellular to periplasm, no gene assigned.
- H+ [periplasm] + Uridine [periplasm] <=> H+ [cytosol] + Uridine [cytosol]. Uridine Transport in via Proton Symport Reversible, periplasmatic, no gene assigned.
- Sodium [periplasm] + Uridine [periplasm] => Sodium [cytosol] + Uridine [cytosol]. Uridine Transport in via Sodium Symport, periplasmatic, no gene assigned.
- L-valine [extracellular space] <=> L-valine [periplasm]. L-valine diffusion extracellular to periplasm, no gene assigned.
- ATP [cytosol] + H2O [cytosol] + L-valine [periplasm] => ADP [cytosol] + H+ [cytosol] + phosphate [cytosol] + L-valine [cytosol]. L-valine transport via ABC system, periplasmatic, no gene assigned.
- H+ [periplasm] + L-valine [periplasm] <=> H+ [cytosol] + L-valine [cytosol]. L-valine reversible transport via proton symport, periplasmatic, no gene assigned.
- Xanthine [extracellular space] <=> Xanthine [periplasm]. Xanthine diffusion extracellular to periplasm, no gene assigned.
- H+ [periplasm] + Xanthine [periplasm] => H+ [cytosol] + Xanthine [cytosol]. xanthine transport in via proton symport, periplasmatic, no gene assigned.
- xanthosine [extracellular space] <=> xanthosine [periplasm]. xanthosine diffusion extracellular to periplasm, no gene assigned.
- H+ [periplasm] + xanthosine [periplasm] <=> H+ [cytosol] + xanthosine [cytosol]. Xanthosine transport via proton symport (periplasm), periplasmatic, no gene assigned.
- aldehydo-D-xylose [extracellular space] <=> aldehydo-D-xylose [periplasm]. aldehydo-D-xylose diffusion extracellular to periplasm, no gene assigned.
- ATP [cytosol] + H2O [cytosol] + aldehydo-D-xylose [periplasm] => ADP [cytosol] + H+ [cytosol] + phosphate [cytosol] + aldehydo-D-xylose [cytosol]. D-xylose transport via ABC system, periplasmatic, no gene assigned.
- aldehydo-D-xylose [periplasm] <=> aldehydo-D-xylose [cytosol]. D-Xylose Reversible Transport, periplasmatic, no gene assigned.
- Zinc [extracellular space] <=> Zinc [periplasm]. Zinc diffusion extracellular to periplasm, no gene assigned.
- ATP [cytosol] + H2O [cytosol] + Zinc [periplasm] => ADP [cytosol] + H+ [cytosol] + phosphate [cytosol] + Zinc [cytosol]. zinc transport via ABC system, periplasmatic (EC 3.6.3.5), no gene assigned.

Subsystem: Transport, periplasmatic